Purine and Pyrimidine Biosynthesis in an organism or community that the file does not name
Subsystem of SRR9274769.asm1 (Gibbons-Lab/2021_microbiome_course_data), a genome-scale metabolic model of an organism or community that the file does not name. It holds 29 reactions and 31 genes.
The model file names no subsystems; reactions are grouped by the subsystem or pathway that their identifiers have in BiGG, VMH, KEGG or MetaCyc, so a group may be only a fragment of its pathway.

1. Adenylosuccinate synthase (ADSS), EC 6.3.4.4
   L-Aspartate + GTP + IMP => N6-(1,2-Dicarboxyethyl)-AMP + GDP + 2 H+ + Phosphate  (cytosol)
   Genes: k141_93_54

2. Adenylsuccinate lyase (ADSL1r), EC 4.3.2.2
   N6-(1,2-Dicarboxyethyl)-AMP <=> AMP + Fumarate  (cytosol)
   Genes: k141_44_91 or k141_89_64

3. Adenylosuccinate lyase (ADSL2r), EC 4.3.2.2
   (S)-2-[5-Amino-1-(5-phospho-D-ribosyl)imidazole-4-carboxamido]succinate <=> 5-Amino-1-(5-Phospho-D-ribosyl)imidazole-4-carboxamide + Fumarate  (cytosol)
   Genes: k141_44_91 or k141_89_64

4. Phosphoribosylaminoimidazolecarboxamide formyltransferase (AICART), EC 2.1.2.3
   10-Formyltetrahydrofolate + 5-Amino-1-(5-Phospho-D-ribosyl)imidazole-4-carboxamide <=> 5-Formamido-1-(5-phospho-D-ribosyl)imidazole-4-carboxamide + 5,6,7,8-Tetrahydrofolate  (cytosol)
   Genes: k141_47_3

5. IMP cyclohydrolase (IMPC), EC 2.1.2.3, 3.5.4.10
   H2O + IMP <=> 5-Formamido-1-(5-phospho-D-ribosyl)imidazole-4-carboxamide  (cytosol)
   Genes: k141_47_3

6. Phosphoribosylglycinamide formyltransferase (GARFT), EC 2.1.2.2
   10-Formyltetrahydrofolate + N1-(5-Phospho-D-ribosyl)glycinamide <=> N2-Formyl-N1-(5-phospho-D-ribosyl)glycinamide + H+ + 5,6,7,8-Tetrahydrofolate  (cytosol)
   Genes: k141_19_128 or k141_19_129 or k141_19_135

7. Phosphoribosylformylglycinamidine synthase (PRFGS), EC 6.3.5.3
   ATP + N2-Formyl-N1-(5-phospho-D-ribosyl)glycinamide + L-Glutamine + H2O => ADP + 2-(Formamido)-N1-(5-phospho-D-ribosyl)acetamidine + L-Glutamate + 2 H+ + Phosphate  (cytosol)
   Genes: k141_19_133

8. Phosphoribosylaminoimidazole synthase (PRAIS), EC 6.3.3.1
   ATP + 2-(Formamido)-N1-(5-phospho-D-ribosyl)acetamidine => ADP + 5-amino-1-(5-phospho-D-ribosyl)imidazole + H+ + Phosphate  (cytosol)
   Genes: k141_19_128 or k141_19_129

9. Phosphoribosylaminoimidazole carboxylase (AIRC2), EC 6.3.4.18
   5-amino-1-(5-phospho-D-ribosyl)imidazole + ATP + Bicarbonate => 5-phosphoribosyl-5-carboxyaminoimidazole + ADP + H+ + Phosphate  (cytosol)
   Genes: k141_19_124 or k141_19_125

10. Phosphoribosylaminoimidazole carboxylase (mutase rxn) (AIRC3), EC 5.4.99.18
   5-amino-1-(5-phospho-D-ribosyl)imidazole-4-carboxylate <=> 5-phosphoribosyl-5-carboxyaminoimidazole  (cytosol)
   Genes: k141_19_124

11. Fumarate dependent DHORD (DHORDfum), EC 1.3.98.1
   (S)-Dihydroorotate + Fumarate => Orotate + Succinate  (cytosol)
   Genes: k141_76_38

12. Orotate phosphoribosyltransferase (ORPT), EC 2.4.2.10
   Orotidine 5'-phosphate + Diphosphate <=> Orotate + 5-Phospho-alpha-D-ribose 1-diphosphate  (cytosol)
   Genes: k141_47_48

13. Glutamine phosphoribosyldiphosphate amidotransferase (GLUPRT), EC 2.4.2.14
   L-Glutamine + H2O + 5-Phospho-alpha-D-ribose 1-diphosphate => L-Glutamate + Diphosphate + 5-Phospho-beta-D-ribosylamine  (cytosol)
   Genes: k141_19_130

14. Phosphoribosylglycinamide synthase (PRAGSr), EC 6.3.4.13
   ATP + Glycine + 5-Phospho-beta-D-ribosylamine <=> ADP + N1-(5-Phospho-D-ribosyl)glycinamide + H+ + Phosphate  (cytosol)
   Genes: k141_19_128 or k141_19_129

15. GAR transformylase-T (GART), EC 2.1.2.-
   ATP + Formate + N1-(5-Phospho-D-ribosyl)glycinamide => ADP + N2-Formyl-N1-(5-phospho-D-ribosyl)glycinamide + H+ + Phosphate  (cytosol)
   Genes: k141_19_135

16. Aspartate carbamoyltransferase (ASPCT), EC 2.1.3.2
   L-Aspartate + Carbamoyl phosphate => N-Carbamoyl-L-aspartate + H+ + Phosphate  (cytosol)
   Genes: k141_19_146 or k141_47_54

17. Dihydroorotase (DHORTS), EC 3.5.2.3
   (S)-Dihydroorotate + H2O <=> N-Carbamoyl-L-aspartate + H+  (cytosol)
   Genes: k141_47_52 or k141_47_54

18. CTP synthase (glutamine) (CTPS2), EC 6.3.4.2
   ATP + L-Glutamine + H2O + UTP => ADP + CTP + L-Glutamate + 2 H+ + Phosphate  (cytosol)
   Genes: k141_47_108

19. Dihydoorotic acid dehydrogenase (quinone8) (DHORD2)
   (S)-Dihydroorotate + Ubiquinone-8 => Orotate + Ubiquinol-8  (cytosol)
   Genes: k141_47_49 or k141_76_38

20. Dihydroorotic acid (menaquinone-8) (DHORD5)
   (S)-Dihydroorotate + Menaquinone 8 => Menaquinol 8 + Orotate  (cytosol)
   Genes: k141_47_49 or k141_76_38 or (k141_47_49 and k141_47_50)

21. Dihydoorotic acid dehydrogenase  irreversible (DHORDi), EC 1.3.99.11
   (S)-Dihydroorotate + O2 => Hydrogen peroxide + Orotate  (cytosol)
   Genes: k141_47_49

22. IMP dehydrogenase (IMPD), EC 1.1.1.205
   H2O + IMP + Nicotinamide adenine dinucleotide => H+ + Nicotinamide adenine dinucleotide - reduced + Xanthosine 5'-phosphate  (cytosol)
   Genes: k141_19_58 or k141_47_37 or (k141_19_58 and k141_47_37)

23. GMP synthase (GMPS), EC 6.3.5.2
   ATP + Ammonium + Xanthosine 5'-phosphate => AMP + GMP + 2 H+ + Diphosphate  (cytosol)
   Genes: k141_46_63 or k141_47_132

24. Guanylate kinase  GMPdATP (GK2), EC 2.7.4.8
   DATP + GMP <=> DADP + GDP  (cytosol)
   Genes: k141_19_148

25. GMP synthase (GMPS2), EC 6.3.5.2
   ATP + L-Glutamine + H2O + Xanthosine 5'-phosphate => AMP + L-Glutamate + GMP + 2 H+ + Diphosphate  (cytosol)
   Genes: k141_46_63 or k141_47_132

26. Orotidine-5'-phosphate decarboxylase (OMPDC), EC 4.1.1.23
   H+ + Orotidine 5'-phosphate => CO2 + UMP  (cytosol)
   Genes: k141_19_147 or k141_47_48 or k141_47_51

27. Phosphoribosylaminoimidazolesuccinocarboxamide synthase (PRASCSi), EC 6.3.2.6
   5-amino-1-(5-phospho-D-ribosyl)imidazole-4-carboxylate + L-Aspartate + ATP => (S)-2-[5-Amino-1-(5-phospho-D-ribosyl)imidazole-4-carboxamido]succinate + ADP + H+ + Phosphate  (cytosol)
   Genes: k141_19_134

28. YUMP synthetase (YUMPS)
   Alpha-D-Ribose 5-phosphate + Uracil <=> H2O + Pseudouridine 5 phosphate  (cytosol)
   Genes: k141_19_85 or k141_26_33 or k141_65_2 or (k141_24_72 and k141_65_2)

29. MNXR70450 (BARB)
   H2O + Nicotinamide adenine dinucleotide + Uracil <=> Barbiturate + H+ + Nicotinamide adenine dinucleotide - reduced  (cytosol)